One subsystem of Path2Models BMID000000141523, a genome-scale metabolic model of Arcanobacterium haemolyticum (strain ATCC 9345 / DSM 20595 / NBRC 15585 / NCTC 8452 / 11018): 1 reaction and 2 genes.
The model assigns no subsystems; reactions are grouped by the KEGG pathway of their KEGG reaction, so a group may be only a fragment of its pathway. Arrows are two-way because the pipeline did not curate directions.

reaction | equation | compartment | EC | gene rule | PMID
dTDPglucose 4,6-hydro-lyase | H2O + dTDP-4-dehydro-6-deoxy-alpha-D-glucose ⇌ dTDP-alpha-D-glucose | intracellular | 4.2.1.46 | Arch_0067 or MetaCyc_GI54_69_MONOMER | -

Genes: Arch_0067, MetaCyc_GI54_69_MONOMER

Subsystem: Biosynthesis of vancomycin group antibiotics